Path2Models BMID000000141977: Valine, leucine and isoleucine biosynthesis
Organism: Xylella fastidiosa (strain 9a5c)
24 reactions and 11 genes.
The model assigns no subsystems; reactions are grouped by the KEGG pathway of their KEGG reaction, so a group may be only a fragment of its pathway. Arrows are two-way because the pipeline did not curate directions.

- H2O + citraconate(2-) <-> D-erythro-3-methylmalate(2-) in the intracellular. R03898 (EC 4.2.1.35), encoded by XF2374 or XF2375. KEGG R03898.
- NADH(2-) + CO(2) + 2-oxobutanoate <-> D-erythro-3-methylmalate(2-) + NAD(+) in the intracellular. (2R,3S)-3-methylmalate:NAD+ oxidoreductase (EC 1.1.1.85, 1.1.1.n5), encoded by XF2372. KEGG R00994.
- H(+) + NADH(2-) + (2S)-2-isopropyl-3-oxosuccinate(2-) <-> NAD(+) + (2R,3S)-3-isopropylmalate(2-) in the intracellular. 3-Isopropylmalate:NAD+ oxidoreductase (EC 1.1.1.85), encoded by XF2372. KEGG R04426.
- (2R,3S)-3-isopropylmalate(2-) <-> 2-isopropylmaleate(2-) + H2O in the intracellular. 3-Isopropylmalate hydro-lyase (EC 4.2.1.33), encoded by XF2374 or XF2375. KEGG R04001.
- (2S)-2-isopropylmalate(2-) <-> 2-isopropylmaleate(2-) + H2O in the intracellular. 2-Isopropylmalate hydro-lyase (EC 4.2.1.33), encoded by XF2374 or XF2375. KEGG R03968.
- H(+) + NADH(2-) + NH4(+) + 4-methyl-2-oxopentanoate <-> L-leucine zwitterion + H2O + NAD(+) in the intracellular. L-leucine:NAD+ oxidoreductase (deaminating) (EC 1.4.1.9), encoded by XF1999. KEGG R01088.
- 4-methyl-2-oxopentanoate + L-glutamate <-> L-leucine zwitterion + 2-oxoglutarate in the intracellular. L-Leucine:2-oxoglutarate aminotransferase (EC 2.6.1.42, 2.6.1.6, 2.6.1.67), encoded by XF1999. KEGG R01090.
- 3-methyl-2-oxobutanoate + L-glutamate <-> L-valine zwitterion + 2-oxoglutarate in the intracellular. L-Valine:2-oxoglutarate aminotransferase (EC 2.6.1.42, 2.6.1.6), encoded by XF1999 or XF2396. KEGG R01214.
- 2-oxoglutarate + L-isoleucine zwitterion <-> (S)-3-methyl-2-oxovalerate + L-glutamate in the intracellular. L-Isoleucine:2-oxoglutarate aminotransferase (EC 2.6.1.42, 2.6.1.67), encoded by XF1999. KEGG R02199.
- H2O + (S)-3-methyl-2-oxovalerate <-> (2R,3R)-2,3-dihydroxy-3-methylpentanoate in the intracellular. (R)-2,3-Dihydroxy-3-methylpentanoate hydro-lyase (EC 4.2.1.9), encoded by XF0099. KEGG R05070.
- H(+) + (R)-3-hydroxy-3-methyl-2-oxopentanoate + NADPH <-> (2R,3R)-2,3-dihydroxy-3-methylpentanoate + NADP(+) in the intracellular. (R)-2,3-Dihydroxy-3-methylpentanoate:NADP+ oxidoreductase (isomerizing) (EC 1.1.1.86), encoded by XF1822. KEGG R05068.
- H(+) + 3-hydroxy-3-methyl-2-oxobutanoate + NADPH <-> NADP(+) + 2,3-dihydroxy-3-methylbutanoate in the intracellular. (R)-2,3-Dihydroxy-3-methylbutanoate:NADP+ oxidoreductase (isomerizing) (EC 1.1.1.86), encoded by XF1822. KEGG R04440.
- 2,3-dihydroxy-3-methylbutanoate <-> H2O + 3-methyl-2-oxobutanoate in the intracellular. 2,3-Dihydroxy-3-methylbutanoate hydro-lyase (EC 4.2.1.9), encoded by XF0099. KEGG R01209, R04441.
- H2O + acetyl-CoA(4-) + 3-methyl-2-oxobutanoate <-> H(+) + CoA + (2S)-2-isopropylmalate(2-) in the intracellular. acetyl-CoA:3-methyl-2-oxobutanoate C-acetyltransferase (thioester-hydrolysing, carboxymethyl-forming) (EC 2.3.3.13, 4.1.3.12), encoded by XF1818. KEGG R01213.
- 3-methyl-2-oxobutanoate + L-alanine zwitterion <-> L-valine zwitterion + pyruvate in the intracellular. L-Valine:pyruvate aminotransferase (EC 2.6.1.66), encoded by XF2396 or XF1999. KEGG R01215.
- H(+) + 2-oxobutanoate + pyruvate <-> (S)-2-hydroxy-2-ethyl-3-oxobutanoate + CO(2) in the intracellular. pyruvate:2-oxobutanoate acetaldehydetransferase (decarboxylating) (EC 2.2.1.6, 4.1.3.18), encoded by XF1820 or XF1821. KEGG R08648.
- (S)-2-hydroxy-2-ethyl-3-oxobutanoate <-> (R)-3-hydroxy-3-methyl-2-oxopentanoate in the intracellular. (S)-2-Aceto-2-hydroxybutanoate:NADP+ oxidoreductase (isomerizing) (EC 1.1.1.86, 5.4.99.3), encoded by XF1822. KEGG R05069.
- H(+) + 2 pyruvate <-> CO(2) + 2-acetyllactate in the intracellular. pyruvate:pyruvate acetaldehydetransferase (decarboxylating) (EC 2.2.1.6, 4.1.3.18), encoded by XF1820 or XF1821. KEGG R00006, R00226.
- 3-hydroxy-3-methyl-2-oxobutanoate <-> 2-acetyllactate in the intracellular. 2-Acetolactate methylmutase (EC 1.1.1.86, 5.4.99.3), encoded by XF1822. KEGG R03052, R05071.
- H(+) + (2S)-2-isopropyl-3-oxosuccinate(2-) <-> CO(2) + 4-methyl-2-oxopentanoate in the intracellular. R01652 (EC 1.1.1.85), encoded by XF2372. KEGG R01652.
- H(+) + NADH(2-) + NH4(+) + 3-methyl-2-oxobutanoate <-> L-valine zwitterion + H2O + NAD(+) in the intracellular. L-Valine:NAD+ oxidoreductase(deaminating) (EC 1.4.1.23, 1.4.1.9), encoded by XF1999 or XF2396. KEGG R01434.
- H2O + L-isoleucine zwitterion + NAD(+) <-> H(+) + NADH(2-) + NH4(+) + (S)-3-methyl-2-oxovalerate in the intracellular. L-Isoleucine:NAD+ oxidoreductase(deaminating) (EC 1.4.1.9), encoded by XF1999. KEGG R02196.
- NH4(+) + 2-oxobutanoate <-> L-threonine zwitterion in the intracellular. L-threonine ammonia-lyase (2-oxobutanoate-forming) (EC 4.3.1.19), encoded by XF1819. KEGG R00996.
- H2O + citraconate(2-) <-> D-citramalate(2-) in the intracellular. (R)-2-Methylmalate hydro-lyase (EC 4.2.1.35), encoded by XF2374 or XF2375. KEGG R03896.